One subsystem of S33_minglc_871_04-11-2021 (andreas-wagner-uzh/community-assembly-2022), a genome-scale metabolic model of an organism or community that the file does not name: 5 reactions.
The model file names no subsystems; reactions are grouped by the subsystem or pathway that their identifiers have in BiGG, VMH, KEGG or MetaCyc, so a group may be only a fragment of its pathway.

- NADPH + O2 + H+ + 7-Methylxanthine -> H2O + NADP + Formaldehyde + xan in the cytosol. rxn07756, no gene assigned.
- S-Adenosyl-L-methionine + Theobromine -> S-Adenosyl-homocysteine + Caffeine in the cytosol. S-adenosyl-L-methionine:3,7-dimethylxanthine N1-methyltransferase, no gene assigned.
- NADH + O2 + H+ + Caffeine -> H2O + NAD + Formaldehyde + Paraxanthine in the cytosol. rxn07744, no gene assigned.
- NADPH + O2 + H+ + Caffeine -> H2O + NADP + Formaldehyde + Theophylline in the cytosol. rxn07762, no gene assigned.
- NADPH + O2 + H+ + Theophylline -> H2O + NADP + Formaldehyde + 3-Methylxanthine in the cytosol. rxn07764, no gene assigned.

Subsystem: Caffeine metabolism